One subsystem of LUCA (jnsturgis/LUCA_model), a genome-scale metabolic model of an organism or community that the file does not name: 29 reactions.
The model file names no subsystems; reactions are grouped by the subsystem or pathway that their identifiers have in BiGG, VMH, KEGG or MetaCyc, so a group may be only a fragment of its pathway.

- L-Aspartate 4-semialdehyde + Pyruvate → (2S,4S)-4-Hydroxy-2,3,4,5-tetrahydrodipicolinate + H2O in the compartment i. KEGG R10147, no gene assigned.
- (2S,4S)-4-Hydroxy-2,3,4,5-tetrahydrodipicolinate + NADH + H+ → 2,3,4,5-Tetrahydrodipicolinate + NAD+ + H2O in the compartment i. KEGG R04198, no gene assigned.
- 2,3,4,5-Tetrahydrodipicolinate + Acetyl-CoA + H2O → N-Acetyl-L-2-amino-6-oxopimelate + CoA in the compartment i. KEGG R04364, no gene assigned.
- N-Acetyl-L-2-amino-6-oxopimelate + L-Glutamate → N6-Acetyl-LL-2,6-diaminoheptanedioate + 2-Oxoglutarate in the compartment i. KEGG R04467, no gene assigned.
- Acetyl-CoA + H2O + 2-Oxoglutarate → (R)-2-Hydroxybutane-1,2,4-tricarboxylate + CoA in the compartment i. KEGG R00271, no gene assigned.
- (R)-2-Hydroxybutane-1,2,4-tricarboxylate → (Z)-But-1-ene-1,2,4-tricarboxylate + H2O in the compartment i. KEGG R03444, no gene assigned.
- (Z)-But-1-ene-1,2,4-tricarboxylate + H2O → Homoisocitrate in the compartment i. KEGG R04371, no gene assigned.
- Homoisocitrate + NAD+ → 2-Oxoadipate + CO2 + NADH + H+ in the compartment i. KEGG R01934, no gene assigned.
- 2-Oxoadipate + L-Glutamate → L-2-Aminoadipate + 2-Oxoglutarate in the compartment i. KEGG R01939, no gene assigned.
- L-2-Aminoadipate + alpha-Aminoadipate carrier protein LysW + ATP → LysW-gamma-L-alpha-aminoadipate + ADP + Orthophosphate in the compartment i. KEGG R09775, no gene assigned.
- LysW-gamma-L-alpha-aminoadipate + ATP → LysW-gamma-L-alpha-aminoadipyl 6-phosphate + ADP in the compartment i. KEGG R09776, no gene assigned.
- LysW-gamma-L-alpha-aminoadipyl 6-phosphate + NADPH + H+ → LysW-gamma-L-alpha-aminoadipate 6-semialdehyde + NADP+ + Orthophosphate in the compartment i. KEGG R09777, no gene assigned.
- LysW-gamma-L-alpha-aminoadipate 6-semialdehyde + L-Glutamate → LysW-gamma-L-lysine + 2-Oxoglutarate in the compartment i. KEGG R09778, no gene assigned.
- LysW-gamma-L-lysine + H2O → L-Lysine + alpha-Aminoadipate carrier protein LysW in the compartment i. KEGG R09779, no gene assigned.
- L-2-Aminoadipate + ATP → L-2-Aminoadipate adenylate + Diphosphate in the compartment i. KEGG R03098, no gene assigned.
- L-2-Aminoadipate adenylate + Holo-Lys2 → alpha-Aminoadipoyl-S-acyl enzyme + AMP in the compartment i. KEGG R04863, no gene assigned.
- alpha-Aminoadipoyl-S-acyl enzyme + NADPH + H+ → L-2-Aminoadipate 6-semialdehyde + Holo-Lys2 + NADP+ in the compartment i. KEGG R04390, no gene assigned.
- L-Glutamate + L-2-Aminoadipate 6-semialdehyde + NADPH + H+ → N6-(L-1,3-Dicarboxypropyl)-L-lysine + NADP+ + H2O in the compartment i. KEGG R02315, no gene assigned.
- N6-(L-1,3-Dicarboxypropyl)-L-lysine + NAD+ + H2O → L-Lysine + 2-Oxoglutarate + NADH + H+ in the compartment i. KEGG R00715, no gene assigned.
- N6-Acetyl-LL-2,6-diaminoheptanedioate + H2O → Acetate + LL-2,6-Diaminoheptanedioate in the compartment i. KEGG R02733, no gene assigned.
- LL-2,6-Diaminoheptanedioate → meso-2,6-Diaminoheptanedioate in the compartment i. KEGG R02735, no gene assigned.
- meso-2,6-Diaminoheptanedioate → L-Lysine + CO2 in the compartment i. KEGG R00451, no gene assigned.
- Succinyl-CoA + 2,3,4,5-Tetrahydrodipicolinate + H2O → CoA + N-Succinyl-2-L-amino-6-oxoheptanedioate in the compartment i. KEGG R04365, no gene assigned.
- N-Succinyl-2-L-amino-6-oxoheptanedioate + L-Glutamate → N-Succinyl-LL-2,6-diaminoheptanedioate + 2-Oxoglutarate in the compartment i. KEGG R04475, no gene assigned.
- N-Succinyl-LL-2,6-diaminoheptanedioate + H2O → Succinate + LL-2,6-Diaminoheptanedioate in the compartment i. KEGG R02734, no gene assigned.
- 2,3,4,5-Tetrahydrodipicolinate + H2O → L-2-Amino-6-oxoheptanedioate in the compartment i. KEGG R04336, no gene assigned.
- L-2-Amino-6-oxoheptanedioate + Ammonia + NADPH + H+ → meso-2,6-Diaminoheptanedioate + NADP+ + H2O in the compartment i. KEGG R02755, no gene assigned.
- 2,3,4,5-Tetrahydrodipicolinate + L-Glutamate + H2O → LL-2,6-Diaminoheptanedioate + 2-Oxoglutarate in the compartment i. KEGG R07613, no gene assigned.
- (2S,4S)-4-Hydroxy-2,3,4,5-tetrahydrodipicolinate + NADPH + H+ → 2,3,4,5-Tetrahydrodipicolinate + NADP+ + H2O in the compartment i. KEGG R04199, no gene assigned.

Subsystem: Lysine biosynthesis